A KEGG organism pathway
Organism: Staphylococcus aureus subsp. aureus ECT-R 2 (MSSA) (Prokaryotes > Bacteria > Bacilli > Staphylococcus)
Projected from a reference pathway through KEGG orthologs, so not all of it need apply to this organism.

[Genes]
  ECTR2_697: putative undecaprenyl-phosphate N-acetylglucosaminyl 1-phosphatetransferase (UDP-GlcNAc:undecaprenyl-P GlcNAc 1-Ptransferase) [K02851; EC 2.7.8.33, 2.7.8.35]
  ECTR2_2520: biofilm PIA synthesis N-glycosyltransferase icaA (Intercellular adhesion protein A) [K11936; EC 2.4.1.-]
  cysE (ECTR2_482): serine O-acetyltransferase [K00640; EC 2.3.1.30]

The pathway described above: Exopolysaccharide biosynthesis - Staphylococcus aureus subsp. aureus ECT-R 2 (MSSA)
KEGG pathway suc00543
Class: Metabolism > Glycan biosynthesis and metabolism
